filtered-Reactions.tbl (DriesClose/Validation-PaRMMoSaHN): 4-hydroxybenzoate biosynthesis III (plants)
Organism: an organism or community that the file does not name
19 reactions and 2 genes.

1. Succinyl-CoA:acetyl-CoA C-acyltransferase, EC 2.3.1.9, 2.3.1.16
   CoA + 3-Oxoadipyl-CoA -> Acetyl-CoA + Succinyl-CoA  (cytosol)
   Genes: EGBHEG_13825 or EGBHEG_24725

2. acetyl-CoA:propanoyl-CoA 2-C-acetyltransferase, EC 2.3.1.9, 2.3.1.16
   Acetyl-CoA + Propionyl-CoA <-> CoA + 2-Methylacetoacetyl-CoA  (cytosol)
   Genes: EGBHEG_13825 or EGBHEG_24725

3. butanoyl-CoA:acetyl-CoA C-butanoyltransferase, EC 2.3.1.9, 2.3.1.16
   Acetyl-CoA + Butyryl-CoA <-> CoA + 3-Oxohexanoyl-CoA  (cytosol)
   Genes: EGBHEG_13825 or EGBHEG_24725

4. Octanoyl-CoA:acetyl-CoA C-acyltransferase, EC 2.3.1.9, 2.3.1.16
   Acetyl-CoA + Octanoyl-CoA <-> CoA + 3-Oxodecanoyl-CoA  (cytosol)
   Genes: EGBHEG_13825 or EGBHEG_24725

5. myristoyl-CoA:acetylCoA C-myristoyltransferase, EC 2.3.1.9, 2.3.1.16
   Acetyl-CoA + Myristoyl-CoA <-> CoA + 3-Oxopalmitoyl-CoA  (cytosol)
   Genes: EGBHEG_13825 or EGBHEG_24725

6. Decanoyl-CoA:acetyl-CoA C-acyltransferase, EC 2.3.1.9, 2.3.1.16
   Acetyl-CoA + Decanoyl-CoA <-> CoA + 3-Oxododecanoyl-CoA  (cytosol)
   Genes: EGBHEG_13825 or EGBHEG_24725

7. Hexanoyl-CoA:acetyl-CoA C-acyltransferase, EC 2.3.1.9, 2.3.1.16
   Acetyl-CoA + Hexanoyl-CoA <-> CoA + 3-Oxooctanoyl-CoA  (cytosol)
   Genes: EGBHEG_13825 or EGBHEG_24725

8. rxn03796, EC 2.3.1.9, 2.3.1.16
   CoA + Benzoyl acetyl-CoA <-> H+ + Acetyl-CoA + Benzoyl-CoA  (cytosol)
   Genes: EGBHEG_13825 or EGBHEG_24725

9. Acyl-CoA:acetyl-CoA C-acyltransferase, EC 2.3.1.9, 2.3.1.16
   Acetyl-CoA + Acyl-CoA <-> CoA + 3-Oxoacyl-CoA  (cytosol)
   Genes: EGBHEG_13825 or EGBHEG_24725

10. Lauroyl-CoA:acetyl-CoA C-acyltransferase, EC 2.3.1.9, 2.3.1.16
   Acetyl-CoA + Lauroyl-CoA <-> CoA + 3-Oxotetradecanoyl-CoA  (cytosol)
   Genes: EGBHEG_13825 or EGBHEG_24725

11. rxn07681, EC 2.3.1.9, 2.3.1.16
   Acetyl-CoA + OPC6-CoA <-> CoA + 3-Oxo-OPC8-CoA  (cytosol)
   Genes: EGBHEG_13825 or EGBHEG_24725

12. rxn07685, EC 2.3.1.9, 2.3.1.16
   Acetyl-CoA + OPC4-CoA <-> CoA + 3-Oxo-OPC6-CoA  (cytosol)
   Genes: EGBHEG_13825 or EGBHEG_24725

13. rxn07689, EC 2.3.1.9, 2.3.1.16
   Acetyl-CoA + (+)-7-Isojasmonic acid CoA <-> CoA + 3-Oxo-OPC4-CoA  (cytosol)
   Genes: EGBHEG_13825 or EGBHEG_24725

14. rxn07727, EC 2.3.1.9, 2.3.1.16
   Acetyl-CoA + (4Z,7Z,10Z,13Z,16Z,19Z)-Docosahexaenoyl-CoA <-> CoA + (6Z,9Z,12Z,15Z,18Z,21Z)-3-Oxotetracosahexa-6,9,12,15,18,21-enoyl-CoA  (cytosol)
   Genes: EGBHEG_13825 or EGBHEG_24725

15. rxn07743, EC 2.3.1.9, 2.3.1.16
   Acetyl-CoA + (4Z,7Z,10Z,13Z,16Z)-Docosapentaenoyl-CoA <-> CoA + (6Z,9Z,12Z,15Z,18Z)-3-Oxotetracosapenta-6,9,12,15,18-enoyl-CoA  (cytosol)
   Genes: EGBHEG_13825 or EGBHEG_24725

16. 7-methyl-3-oxo-6-octenoyl-CoA:acetyl-CoA C-acyltransferase, EC 2.3.1.9, 2.3.1.16
   CoA + 7-Methyl-3-oxo-6-octenoyl-CoA <-> Acetyl-CoA + 5-Methylhex-4-enoyl-CoA  (cytosol)
   Genes: EGBHEG_13825 or EGBHEG_24725

17. 3-methylcrotonyl-CoA:acetyl-CoA C-acyltransferase, EC 2.3.1.9, 2.3.1.16
   CoA + 5-Methyl-3-oxo-4-hexenoyl-CoA <-> H+ + Acetyl-CoA + Dimethylacryloyl-CoA  (cytosol)
   Genes: EGBHEG_13825 or EGBHEG_24725

18. acetyl-CoA C-acyltransferase, putative / 3-ketoacyl-CoA thiolase, putative, EC 2.3.1.9, 2.3.1.16
   CoA + 3alpha,7alpha-Dihydroxy-5beta-24-oxocholestanoyl-CoA -> Propionyl-CoA + Chenodeoxyglycocholoyl-CoA  (cytosol)
   Genes: EGBHEG_13825 or EGBHEG_24725

19. 3-ketoacyl-CoA thiolase, EC 2.3.1.9, 2.3.1.16
   CoA + 3-Oxostearoyl-CoA -> H+ + Acetyl-CoA + Palmitoyl-CoA  (cytosol)
   Genes: EGBHEG_13825 or EGBHEG_24725

Genes: EGBHEG_13825, EGBHEG_24725